# Metabolic pathways - Gluconobacter thailandicus (part 2 of 7)
KEGG pathway gti01100
Organism: Gluconobacter thailandicus (Prokaryotes > Bacteria > Alphaproteobacteria > Gluconobacter)
Projected from a reference pathway through KEGG orthologs, so not all of it need apply to this organism.

Pimeloyl-ACP biosynthesis, BioC-BioH pathway, malonyl-ACP => pimeloyl-ACP (module M00572, complete in this genome):
7. 3-Ketopimeloyl-[acp] methyl ester <=> 3-Hydroxypimeloyl-[acp] methyl ester. 3-Ketopimeloyl-[acp] methyl ester + NADPH + H+ <=> 3-Hydroxypimeloyl-[acp] methyl ester + NADP+ (R10120, EC 1.1.1.100). Catalysed by 3-oxoacyl-[acyl-carrier protein] reductase: FXF46_03565, fabG, FXF46_11935, FXF46_15765.
8. 3-Hydroxypimeloyl-[acp] methyl ester <=> Enoylpimeloyl-[acp] methyl ester. 3-Hydroxypimeloyl-[acp] methyl ester <=> Enoylpimeloyl-[acp] methyl ester + H2O (R10121, EC 4.2.1.59). Catalysed by 3-hydroxyacyl-[acyl-carrier-protein] dehydratase: fabZ.
9. Enoylpimeloyl-[acp] methyl ester <=> Pimeloyl-[acyl-carrier protein] methyl ester. Enoylpimeloyl-[acp] methyl ester + NADPH + H+ <=> Pimeloyl-[acyl-carrier protein] methyl ester + NADP+ (R10122, EC 1.3.1.10). Catalysed by enoyl-[acyl-carrier protein] reductase I: fabI.
10. Pimeloyl-[acyl-carrier protein] methyl ester <=> Pimeloyl-[acyl-carrier protein]. Pimeloyl-[acyl-carrier protein] methyl ester + H2O <=> Pimeloyl-[acyl-carrier protein] + Methanol (R09725, EC 3.1.1.85). Catalysed by pimeloyl-[acyl-carrier protein] methyl ester esterase: FXF46_03910.

Deoxyribonucleotide biosynthesis, ADP/GDP/CDP/UDP => dATP/dGTP/dCTP/dUTP (module M00053, complete in this genome):
1. ADP <=> dADP. dADP + Thioredoxin disulfide + H2O <=> Thioredoxin + ADP (R02017, EC 1.17.4.1). Catalysed by ribonucleoside-diphosphate reductase alpha chain: FXF46_06045, FXF46_10500; ribonucleoside-diphosphate reductase beta chain: FXF46_10510.
2. dADP <=> dATP. ATP + dADP <=> ADP + dATP (R01137, EC 2.7.4.6). Catalysed by nucleoside-diphosphate kinase: FXF46_10200.
3. New starting compound: GDP <=> dGDP. dGDP + Thioredoxin disulfide + H2O <=> GDP + Thioredoxin (R02019, EC 1.17.4.1). Catalysed by ribonucleoside-diphosphate reductase alpha chain: FXF46_06045, FXF46_10500; ribonucleoside-diphosphate reductase beta chain: FXF46_10510.
4. dGDP <=> dGTP. ATP + dGDP <=> ADP + dGTP (R01857, EC 2.7.4.6). Catalysed by nucleoside-diphosphate kinase: FXF46_10200.
5. New starting compound: CDP <=> dCDP. dCDP + Thioredoxin disulfide + H2O <=> Thioredoxin + CDP (R02024, EC 1.17.4.1). Catalysed by ribonucleoside-diphosphate reductase alpha chain: FXF46_06045, FXF46_10500; ribonucleoside-diphosphate reductase beta chain: FXF46_10510.
6. dCDP <=> dCTP. ATP + dCDP <=> ADP + dCTP (R02326, EC 2.7.4.6). Catalysed by nucleoside-diphosphate kinase: FXF46_10200.
7. New starting compound: UDP <=> dUDP. dUDP + Thioredoxin disulfide + H2O <=> Thioredoxin + UDP (R02018, EC 1.17.4.1). Catalysed by ribonucleoside-diphosphate reductase alpha chain: FXF46_06045, FXF46_10500; ribonucleoside-diphosphate reductase beta chain: FXF46_10510.
8. dUDP <=> dUTP. ATP + dUDP <=> ADP + dUTP (R02331, EC 2.7.4.6). Catalysed by nucleoside-diphosphate kinase: FXF46_10200.

PreQ1 biosynthesis, GTP => 7-Aminomethyl-7-deazaguanine (module M00988, complete in this genome):
1. GTP <=> Formamidopyrimidine nucleoside triphosphate. GTP + H2O <=> Formamidopyrimidine nucleoside triphosphate (R00428, EC 3.5.4.16). Catalysed by GTP cyclohydrolase IA: folE (FXF46_08075).
2. Formamidopyrimidine nucleoside triphosphate <=> 2,5-Diaminopyrimidine nucleoside triphosphate. Formamidopyrimidine nucleoside triphosphate + H2O <=> 2,5-Diaminopyrimidine nucleoside triphosphate + Formate (R05046, EC 3.5.4.16). Catalysed by GTP cyclohydrolase IA: folE.
3. 2,5-Diaminopyrimidine nucleoside triphosphate <=> 2,5-Diamino-6-(5'-triphosphoryl-3',4'-trihydroxy-2'-oxopentyl)-amino-4-oxopyrimidine (R05048, EC 3.5.4.16). Catalysed by GTP cyclohydrolase IA: folE.
4. 2,5-Diamino-6-(5'-triphosphoryl-3',4'-trihydroxy-2'-oxopentyl)-amino-4-oxopyrimidine <=> 7,8-Dihydroneopterin 3'-triphosphate. 7,8-Dihydroneopterin 3'-triphosphate + H2O <=> 2,5-Diamino-6-(5'-triphosphoryl-3',4'-trihydroxy-2'-oxopentyl)-amino-4-oxopyrimidine (R04639, EC 3.5.4.16). Catalysed by GTP cyclohydrolase IA: folE.
5. 7,8-Dihydroneopterin 3'-triphosphate <=> 6-Carboxy-5,6,7,8-tetrahydropterin. 7,8-Dihydroneopterin 3'-triphosphate + H2O <=> 6-Carboxy-5,6,7,8-tetrahydropterin + Acetaldehyde + Triphosphate (R09959, EC 4.1.2.50). Catalysed by 6-pyruvoyltetrahydropterin/6-carboxytetrahydropterin synthase: FXF46_08080.
6. 6-Carboxy-5,6,7,8-tetrahydropterin <=> 7-Carboxy-7-carbaguanine. 6-Carboxy-5,6,7,8-tetrahydropterin <=> 7-Carboxy-7-carbaguanine + Ammonia (R10002, EC 4.3.99.3). Catalysed by 7-carboxy-7-deazaguanine synthase: queE (FXF46_08090).
7. 7-Carboxy-7-carbaguanine <=> 7-Cyano-7-carbaguanine. 2 ATP + Ammonia + 7-Carboxy-7-carbaguanine <=> 2 AMP + 2 Diphosphate + 7-Cyano-7-carbaguanine (R09978, EC 6.3.4.20). Catalysed by 7-cyano-7-deazaguanine synthase: queC (FXF46_08085).
8. 7-Cyano-7-carbaguanine <=> 7-Aminomethyl-7-carbaguanine. 7-Aminomethyl-7-carbaguanine + 2 NADP+ <=> 7-Cyano-7-carbaguanine + 2 NADPH + 2 H+ (R07605, EC 1.7.1.13). Catalysed by 7-cyano-7-deazaguanine reductase: queF (FXF46_07310).

Shikimate pathway, phosphoenolpyruvate + erythrose-4P => chorismate (module M00022, complete in this genome):
1. Phosphoenolpyruvate + D-Erythrose 4-phosphate <=> 2-Dehydro-3-deoxy-D-arabino-heptonate 7-phosphate. Phosphoenolpyruvate + D-Erythrose 4-phosphate + H2O <=> 2-Dehydro-3-deoxy-D-arabino-heptonate 7-phosphate + Orthophosphate (R01826, EC 2.5.1.54). Catalysed by 3-deoxy-7-phosphoheptulonate synthase: FXF46_09765.
2. 2-Dehydro-3-deoxy-D-arabino-heptonate 7-phosphate <=> 3-Dehydroquinate. 2-Dehydro-3-deoxy-D-arabino-heptonate 7-phosphate <=> 3-Dehydroquinate + Orthophosphate (R03083, EC 4.2.3.4). Catalysed by shikimate kinase / 3-dehydroquinate synthase: FXF46_09105.
3. 3-Dehydroquinate <=> 3-Dehydroshikimate. 3-Dehydroquinate <=> 3-Dehydroshikimate + H2O (R03084, EC 4.2.1.10). Catalysed by 3-dehydroquinate dehydratase II: aroQ (FXF46_01835).
4. 3-Dehydroshikimate <=> Shikimate. Shikimate + NADP+ <=> 3-Dehydroshikimate + NADPH + H+ (R02413, EC 1.1.1.25). Catalysed by shikimate dehydrogenase: FXF46_10345.
5. Shikimate <=> Shikimate 3-phosphate. ATP + Shikimate <=> ADP + Shikimate 3-phosphate (R02412, EC 2.7.1.71). Catalysed by shikimate kinase / 3-dehydroquinate synthase: FXF46_09105.
6. Shikimate 3-phosphate <=> 5-O-(1-Carboxyvinyl)-3-phosphoshikimate. Phosphoenolpyruvate + Shikimate 3-phosphate <=> Orthophosphate + 5-O-(1-Carboxyvinyl)-3-phosphoshikimate (R03460, EC 2.5.1.19). Catalysed by 3-phosphoshikimate 1-carboxyvinyltransferase: aroA (FXF46_07675).
7. 5-O-(1-Carboxyvinyl)-3-phosphoshikimate <=> Chorismate. 5-O-(1-Carboxyvinyl)-3-phosphoshikimate <=> Chorismate + Orthophosphate (R01714, EC 4.2.3.5). Catalysed by chorismate synthase: aroC (FXF46_10490).

UDP-MurNAc biosynthesis, Fru-6P => UDP-MurNAc (module M00995, complete in this genome):
1. D-Fructose 6-phosphate <=> D-Glucosamine 6-phosphate. L-Glutamine + D-Fructose 6-phosphate <=> L-Glutamate + D-Glucosamine 6-phosphate (R00768, EC 2.6.1.16). Catalysed by glutamine---fructose-6-phosphate transaminase (isomerizing): FXF46_06870, glmS (FXF46_14955).
2. D-Glucosamine 6-phosphate <=> alpha-D-Glucosamine 1-phosphate. alpha-D-Glucosamine 1-phosphate <=> D-Glucosamine 6-phosphate (R02060, EC 5.4.2.10). Catalysed by phosphoglucosamine mutase: FXF46_08820.
3. alpha-D-Glucosamine 1-phosphate <=> N-Acetyl-alpha-D-glucosamine 1-phosphate. Acetyl-CoA + alpha-D-Glucosamine 1-phosphate <=> CoA + N-Acetyl-alpha-D-glucosamine 1-phosphate (R05332, EC 2.3.1.157). Catalysed by bifunctional UDP-N-acetylglucosamine pyrophosphorylase / glucosamine-1-phosphate N-acetyltransferase: glmU (FXF46_14950).
4. N-Acetyl-alpha-D-glucosamine 1-phosphate <=> UDP-N-acetyl-alpha-D-glucosamine. UTP + N-Acetyl-alpha-D-glucosamine 1-phosphate <=> Diphosphate + UDP-N-acetyl-alpha-D-glucosamine (R00416, EC 2.7.7.23). Catalysed by bifunctional UDP-N-acetylglucosamine pyrophosphorylase / glucosamine-1-phosphate N-acetyltransferase: glmU.
5. UDP-N-acetyl-alpha-D-glucosamine <=> UDP-N-acetyl-3-(1-carboxyvinyl)-D-glucosamine. Phosphoenolpyruvate + UDP-N-acetyl-alpha-D-glucosamine <=> UDP-N-acetyl-3-(1-carboxyvinyl)-D-glucosamine + Orthophosphate (R00660, EC 2.5.1.7). Catalysed by UDP-N-acetylglucosamine 1-carboxyvinyltransferase: murA (FXF46_04610).
6. UDP-N-acetyl-3-(1-carboxyvinyl)-D-glucosamine <=> UDP-N-acetylmuramate. UDP-N-acetylmuramate + NAD+ <=> UDP-N-acetyl-3-(1-carboxyvinyl)-D-glucosamine + NADH + H+ (R03191, EC 1.3.1.98). Catalysed by UDP-N-acetylmuramate dehydrogenase: murB (FXF46_00200). Alternatively: UDP-N-acetylmuramate + NADP+ <=> UDP-N-acetyl-3-(1-carboxyvinyl)-D-glucosamine + NADPH + H+ (R03192, EC 1.3.1.98). Catalysed by UDP-N-acetylmuramate dehydrogenase: murB.

Tryptophan biosynthesis, chorismate => tryptophan (module M00023, complete in this genome):
1. Chorismate <=> Anthranilate. Chorismate + Ammonia <=> Anthranilate + Pyruvate + H2O (R00985, EC 4.1.3.27). Catalysed by anthranilate synthase component I: trpE (FXF46_13960); anthranilate synthase component II: FXF46_13965. Alternatively: Chorismate + L-Glutamine <=> Anthranilate + Pyruvate + L-Glutamate (R00986, EC 4.1.3.27). Catalysed by anthranilate synthase component I: trpE; anthranilate synthase component II: FXF46_13965.
2. Anthranilate <=> N-(5-Phospho-D-ribosyl)anthranilate. N-(5-Phospho-D-ribosyl)anthranilate + Diphosphate <=> Anthranilate + 5-Phospho-alpha-D-ribose 1-diphosphate (R01073, EC 2.4.2.18). Catalysed by anthranilate phosphoribosyltransferase: trpD (FXF46_13970).
3. N-(5-Phospho-D-ribosyl)anthranilate <=> 1-(2-Carboxyphenylamino)-1-deoxy-D-ribulose 5-phosphate (R03509, EC 5.3.1.24). Catalysed by phosphoribosylanthranilate isomerase: FXF46_13700.
4. 1-(2-Carboxyphenylamino)-1-deoxy-D-ribulose 5-phosphate <=> Indoleglycerol phosphate. 1-(2-Carboxyphenylamino)-1-deoxy-D-ribulose 5-phosphate <=> Indoleglycerol phosphate + CO2 + H2O (R03508, EC 4.1.1.48). Catalysed by indole-3-glycerol phosphate synthase: trpC (FXF46_13975).
5. Indoleglycerol phosphate <=> L-Tryptophan. L-Serine + Indoleglycerol phosphate <=> L-Tryptophan + D-Glyceraldehyde 3-phosphate + H2O (R02722, EC 4.2.1.20). Catalysed by tryptophan synthase alpha chain: FXF46_06340; tryptophan synthase beta chain: trpB (FXF46_06335).

Ornithine biosynthesis, glutamate => ornithine (module M00028, complete in this genome):
1. L-Glutamate <=> N-Acetyl-L-glutamate. Acetyl-CoA + L-Glutamate <=> CoA + N-Acetyl-L-glutamate (R00259, EC 2.3.1.1). Catalysed by glutamate N-acetyltransferase / amino-acid N-acetyltransferase: argJ (FXF46_08740).
2. N-Acetyl-L-glutamate <=> N-Acetyl-L-glutamate 5-phosphate. ATP + N-Acetyl-L-glutamate <=> ADP + N-Acetyl-L-glutamate 5-phosphate (R02649, EC 2.7.2.8). Catalysed by acetylglutamate kinase: argB (FXF46_09320).
3. N-Acetyl-L-glutamate 5-phosphate <=> N-Acetyl-L-glutamate 5-semialdehyde. N-Acetyl-L-glutamate 5-semialdehyde + Orthophosphate + NADP+ <=> N-Acetyl-L-glutamate 5-phosphate + NADPH + H+ (R03443, EC 1.2.1.38). Catalysed by N-acetyl-gamma-glutamyl-phosphate reductase: argC (FXF46_02905).
4. N-Acetyl-L-glutamate 5-semialdehyde <=> N-Acetylornithine. N-Acetylornithine + 2-Oxoglutarate <=> N-Acetyl-L-glutamate 5-semialdehyde + L-Glutamate (R02283, EC 2.6.1.11). Catalysed by acetylornithine/N-succinyldiaminopimelate aminotransferase: FXF46_06530.
5. N-Acetylornithine <=> L-Ornithine. N-Acetylornithine + H2O <=> Acetate + L-Ornithine (R00669, EC 3.5.1.16). Catalysed by acetylornithine deacetylase: argE (FXF46_14100). Alternatively: N-Acetylornithine + L-Glutamate <=> L-Ornithine + N-Acetyl-L-glutamate (R02282, EC 2.3.1.35). Catalysed by glutamate N-acetyltransferase / amino-acid N-acetyltransferase: argJ.

Pyrimidine degradation, uracil => beta-alanine, thymine => 3-aminoisobutanoate (module M00046, complete in this genome):
1. Uracil <=> 5,6-Dihydrouracil. 5,6-Dihydrouracil + NAD+ <=> Uracil + NADH + H+ (R00977, EC 1.3.1.1). Catalysed by dihydropyrimidine dehydrogenase (NAD+) subunit PreT: FXF46_03300; dihydropyrimidine dehydrogenase (NAD+) subunit PreA: preA (FXF46_03295).
2. 5,6-Dihydrouracil <=> 3-Ureidopropionate. 5,6-Dihydrouracil + H2O <=> 3-Ureidopropionate (R02269, EC 3.5.2.2). Catalysed by dihydropyrimidinase: hydA (FXF46_02730), hydA (FXF46_03275).
3. 3-Ureidopropionate <=> beta-Alanine. 3-Ureidopropionate + H2O <=> beta-Alanine + CO2 + Ammonia (R00905, EC 3.5.1.6). Catalysed by beta-ureidopropionase / N-carbamoyl-L-amino-acid hydrolase: FXF46_03290.
4. New starting compound: Thymine <=> (R)-5,6-Dihydrothymine. (R)-5,6-Dihydrothymine + NAD+ <=> Thymine + NADH + H+ (R11026, EC 1.3.1.1). Catalysed by dihydropyrimidine dehydrogenase (NAD+) subunit PreT: FXF46_03300; dihydropyrimidine dehydrogenase (NAD+) subunit PreA: preA.
5. (R)-5,6-Dihydrothymine <=> (R)-3-Ureidoisobutyrate. (R)-5,6-Dihydrothymine + H2O <=> (R)-3-Ureidoisobutyrate (R03055, EC 3.5.2.2). Catalysed by dihydropyrimidinase: hydA.
6. (R)-3-Ureidoisobutyrate <=> (R)-3-Amino-2-methylpropanoate. (R)-3-Ureidoisobutyrate + H2O <=> (R)-3-Amino-2-methylpropanoate + CO2 + Ammonia (R04666, EC 3.5.1.6). Catalysed by beta-ureidopropionase / N-carbamoyl-L-amino-acid hydrolase: FXF46_03290.

Glycolysis, core module involving three-carbon compounds (module M00002, complete in this genome):
1. Glycerone phosphate <=> D-Glyceraldehyde 3-phosphate. D-Glyceraldehyde 3-phosphate <=> Glycerone phosphate (R01015, EC 5.3.1.1). Catalysed by triosephosphate isomerase (TIM): FXF46_13950.
2. D-Glyceraldehyde 3-phosphate <=> 3-Phospho-D-glyceroyl phosphate. D-Glyceraldehyde 3-phosphate + Orthophosphate + NAD+ <=> 3-Phospho-D-glyceroyl phosphate + NADH + H+ (R01061, EC 1.2.1.12). Catalysed by glyceraldehyde 3-phosphate dehydrogenase (phosphorylating): gap (FXF46_03390), gap (FXF46_07605).
3. 3-Phospho-D-glyceroyl phosphate <=> 3-Phospho-D-glycerate. ATP + 3-Phospho-D-glycerate <=> ADP + 3-Phospho-D-glyceroyl phosphate (R01512, EC 2.7.2.3). Catalysed by phosphoglycerate kinase: FXF46_03385.
4. 3-Phospho-D-glycerate <=> 2-Phospho-D-glycerate. 2-Phospho-D-glycerate <=> 3-Phospho-D-glycerate (R01518, EC 5.4.2.12). Catalysed by 2,3-bisphosphoglycerate-independent phosphoglycerate mutase: FXF46_01280.
5. 2-Phospho-D-glycerate <=> Phosphoenolpyruvate. 2-Phospho-D-glycerate <=> Phosphoenolpyruvate + H2O (R00658, EC 4.2.1.11). Catalysed by enolase 1/2/3: FXF46_13925.
6. Phosphoenolpyruvate <=> Pyruvate. ATP + Pyruvate <=> ADP + Phosphoenolpyruvate (R00200, EC 2.7.1.40). Catalysed by pyruvate kinase: pyk (FXF46_13775).

Threonine biosynthesis, aspartate => homoserine => threonine (module M00018, complete in this genome):
1. L-Aspartate <=> 4-Phospho-L-aspartate. Reaction R00480 (FXF46_15125), as in step 1 of module M00016.
2. 4-Phospho-L-aspartate <=> L-Aspartate 4-semialdehyde. Reaction R02291 (FXF46_04795), as in step 2 of module M00016.
3. L-Aspartate 4-semialdehyde <=> L-Homoserine. L-Homoserine + NAD+ <=> L-Aspartate 4-semialdehyde + NADH + H+ (R01773, EC 1.1.1.3). Catalysed by homoserine dehydrogenase: FXF46_07980. Alternatively: L-Homoserine + NADP+ <=> L-Aspartate 4-semialdehyde + NADPH + H+ (R01775, EC 1.1.1.3). Catalysed by homoserine dehydrogenase: FXF46_07980.
4. L-Homoserine <=> O-Phospho-L-homoserine. ATP + L-Homoserine <=> ADP + O-Phospho-L-homoserine (R01771, EC 2.7.1.39). Catalysed by homoserine kinase type II: FXF46_00295.
5. O-Phospho-L-homoserine <=> L-Threonine. O-Phospho-L-homoserine + H2O <=> L-Threonine + Orthophosphate (R01466, EC 4.2.3.1). Catalysed by threonine synthase: FXF46_09870.

Pyrimidine deoxyribonucleotide biosynthesis, UDP => dTTP (module M00938, complete in this genome):
1. UDP <=> dUDP. Reaction R02018 (FXF46_06045, FXF46_10500, FXF46_10510), as in step 7 of module M00053.
2. dUDP <=> dUTP. Reaction R02331 (FXF46_10200), as in step 8 of module M00053.
3. dUTP <=> dUMP. dUTP + H2O <=> dUMP + Diphosphate (R02100, EC 3.6.1.23). Catalysed by dUTP diphosphatase: FXF46_14900.
4. dUMP <=> dTMP. 5,10-Methylenetetrahydrofolate + dUMP + NADPH + H+ <=> Tetrahydrofolate + dTMP + NADP+ (R06613, EC 2.1.1.148). Catalysed by thymidylate synthase (FAD): FXF46_03015.
5. dTMP <=> dTDP. ATP + dTMP <=> ADP + dTDP (R02094, EC 2.7.4.9). Catalysed by dTMP kinase: tmk (FXF46_15025).
6. dTDP <=> dTTP. ATP + dTDP <=> ADP + dTTP (R02093, EC 2.7.4.6). Catalysed by nucleoside-diphosphate kinase: FXF46_10200.

Guanine ribonucleotide biosynthesis, IMP => GDP,GTP (module M00050, complete in this genome):
1. IMP <=> Xanthosine 5'-phosphate. IMP + NAD+ + H2O <=> Xanthosine 5'-phosphate + NADH + H+ (R01130, EC 1.1.1.205). Catalysed by IMP dehydrogenase: guaB (FXF46_13855).
2. Xanthosine 5'-phosphate <=> GMP. ATP + Xanthosine 5'-phosphate + Ammonia <=> AMP + Diphosphate + GMP (R01230, EC 6.3.5.2). Catalysed by GMP synthase (glutamine-hydrolysing): guaA (FXF46_10300), FXF46_15995. Alternatively: ATP + Xanthosine 5'-phosphate + L-Glutamine + H2O <=> AMP + Diphosphate + GMP + L-Glutamate (R01231, EC 6.3.5.2). Catalysed by GMP synthase (glutamine-hydrolysing): guaA, FXF46_15995.
3. GMP <=> GDP. ATP + GMP <=> ADP + GDP (R00332, EC 2.7.4.8). Catalysed by guanylate kinase: FXF46_05360.
4. GDP <=> GTP. ATP + GDP <=> ADP + GTP (R00330, EC 2.7.4.6). Catalysed by nucleoside-diphosphate kinase: FXF46_10200.

Pyrimidine ribonucleotide biosynthesis, UMP => UDP/UTP,CDP/CTP (module M00052, complete in this genome):
1. UMP <=> UDP. ATP + UMP <=> ADP + UDP (R00158, EC 2.7.4.22). Catalysed by uridylate kinase: FXF46_09225.
2. UDP <=> UTP. ATP + UDP <=> ADP + UTP (R00156, EC 2.7.4.6). Catalysed by nucleoside-diphosphate kinase: FXF46_10200.
3. UTP <=> CTP. ATP + UTP + Ammonia <=> ADP + Orthophosphate + CTP (R00571, EC 6.3.4.2). Catalysed by CTP synthase: FXF46_13940. Alternatively: ATP + UTP + L-Glutamine + H2O <=> ADP + Orthophosphate + CTP + L-Glutamate (R00573, EC 6.3.4.2). Catalysed by CTP synthase: FXF46_13940.
4. CTP <=> CDP. ATP + CDP <=> ADP + CTP (R00570, EC 2.7.4.6). Catalysed by nucleoside-diphosphate kinase: FXF46_10200.

Citrate cycle, first carbon oxidation, oxaloacetate => 2-oxoglutarate (module M00010, complete in this genome):
1. Oxaloacetate + Acetyl-CoA <=> Citrate. Citrate + CoA <=> Acetyl-CoA + H2O + Oxaloacetate (R00351, EC 2.3.3.1). Catalysed by citrate synthase: FXF46_10540.
2. Citrate <=> Isocitrate. Citrate <=> cis-Aconitate + H2O (R01325, EC 4.2.1.3). Catalysed by aconitate hydratase A / 2-methylisocitrate dehydratase: acnA (FXF46_03530). Then: Isocitrate <=> cis-Aconitate + H2O (R01900, EC 4.2.1.3). Catalysed by aconitate hydratase A / 2-methylisocitrate dehydratase: acnA. Alternatively: Citrate <=> Isocitrate (R01324, EC 4.2.1.3). Catalysed by aconitate hydratase A / 2-methylisocitrate dehydratase: acnA.
3. Isocitrate <=> 2-Oxoglutarate. Isocitrate + NAD+ <=> 2-Oxoglutarate + CO2 + NADH + H+ (R00709, EC 1.1.1.41). Catalysed by isocitrate dehydrogenase (NAD+): FXF46_03525.

NAD biosynthesis, aspartate => quinolinate => NAD (module M00115, complete in this genome):
1. L-Aspartate <=> Iminoaspartate. L-Aspartate + Oxygen <=> Iminoaspartate + Hydrogen peroxide (R00481, EC 1.4.3.16). Catalysed by L-aspartate oxidase: FXF46_13445.
2. Iminoaspartate <=> Quinolinate. Quinolinate + 2 H2O + Orthophosphate <=> Iminoaspartate + Glycerone phosphate (R04292, EC 2.5.1.72). Catalysed by quinolinate synthase: nadA (FXF46_13440).
3. Quinolinate <=> Nicotinate D-ribonucleotide. Nicotinate D-ribonucleotide + Diphosphate + CO2 <=> Quinolinate + 5-Phospho-alpha-D-ribose 1-diphosphate (R03348, EC 2.4.2.19). Catalysed by nicotinate-nucleotide pyrophosphorylase (carboxylating): nadC (FXF46_13450).
4. Nicotinate D-ribonucleotide <=> Deamino-NAD+. ATP + Nicotinate D-ribonucleotide <=> Diphosphate + Deamino-NAD+ (R03005, EC 2.7.7.18). Catalysed by nicotinate-nucleotide adenylyltransferase: FXF46_06210.
5. Deamino-NAD+ <=> NAD+. ATP + Deamino-NAD+ + L-Glutamine + H2O <=> AMP + Diphosphate + NAD+ + L-Glutamate (R00257, EC 6.3.5.1). Catalysed by NAD+ synthase (glutamine-hydrolysing): FXF46_06085.

Coenzyme A biosynthesis, pantothenate => CoA (module M00120, complete in this genome):
1. Pantothenate <=> D-4'-Phosphopantothenate. ATP + Pantothenate <=> ADP + D-4'-Phosphopantothenate (R03018, EC 2.7.1.33). Catalysed by type III pantothenate kinase: FXF46_15365.
2. D-4'-Phosphopantothenate <=> (R)-4'-Phosphopantothenoyl-L-cysteine. CTP + D-4'-Phosphopantothenate + L-Cysteine <=> CMP + Diphosphate + (R)-4'-Phosphopantothenoyl-L-cysteine (R04231, EC 6.3.2.5). Catalysed by phosphopantothenoylcysteine decarboxylase / phosphopantothenate---cysteine ligase: coaBC (FXF46_14905).
3. (R)-4'-Phosphopantothenoyl-L-cysteine <=> Pantetheine 4'-phosphate. (R)-4'-Phosphopantothenoyl-L-cysteine <=> Pantetheine 4'-phosphate + CO2 (R03269, EC 4.1.1.36). Catalysed by phosphopantothenoylcysteine decarboxylase / phosphopantothenate---cysteine ligase: coaBC.
4. Pantetheine 4'-phosphate <=> Dephospho-CoA. ATP + Pantetheine 4'-phosphate <=> Diphosphate + Dephospho-CoA (R03035, EC 2.7.7.3). Catalysed by pantetheine-phosphate adenylyltransferase: coaD (FXF46_04845).
5. Dephospho-CoA <=> CoA. ATP + Dephospho-CoA <=> ADP + CoA (R00130, EC 2.7.1.24). Catalysed by dephospho-CoA kinase: FXF46_10350.

Biotin biosynthesis, pimeloyl-ACP/CoA => biotin (module M00123, complete in this genome):
1. Pimeloyl-[acyl-carrier protein] <=> 8-Amino-7-oxononanoate. Pimeloyl-[acyl-carrier protein] + L-Alanine <=> 8-Amino-7-oxononanoate + Acyl-carrier protein + CO2 (R10124, EC 2.3.1.47). Catalysed by 8-amino-7-oxononanoate synthase: FXF46_03905, FXF46_10825.
2. New starting compound: Pimeloyl-CoA <=> 8-Amino-7-oxononanoate. Pimeloyl-CoA + L-Alanine <=> 8-Amino-7-oxononanoate + CoA + CO2 (R03210, EC 2.3.1.47). Catalysed by 8-amino-7-oxononanoate synthase: FXF46_03905, FXF46_10825.
3. 8-Amino-7-oxononanoate <=> 7,8-Diaminononanoate. S-Adenosyl-L-methionine + 8-Amino-7-oxononanoate <=> S-Adenosyl-4-methylthio-2-oxobutanoate + 7,8-Diaminononanoate (R03231, EC 2.6.1.62). Catalysed by adenosylmethionine---8-amino-7-oxononanoate aminotransferase: FXF46_03900.
4. 7,8-Diaminononanoate <=> Dethiobiotin. ATP + 7,8-Diaminononanoate + CO2 <=> ADP + Orthophosphate + Dethiobiotin (R03182, EC 6.3.3.3). Catalysed by dethiobiotin synthetase: bioD (FXF46_03920).
5. Dethiobiotin <=> Biotin. Dethiobiotin + Sulfur donor + 2 S-Adenosyl-L-methionine + 2 e- + 2 H+ <=> Biotin + 2 L-Methionine + 2 5'-Deoxyadenosine (R01078, EC 2.8.1.6). Catalysed by biotin synthase: bioB (FXF46_10695).

Adenine ribonucleotide biosynthesis, IMP => ADP,ATP (module M00049, complete in this genome):
1. IMP <=> N6-(1,2-Dicarboxyethyl)-AMP. GTP + IMP + L-Aspartate <=> GDP + Orthophosphate + N6-(1,2-Dicarboxyethyl)-AMP (R01135, EC 6.3.4.4). Catalysed by adenylosuccinate synthase: FXF46_02885.
2. N6-(1,2-Dicarboxyethyl)-AMP <=> AMP. N6-(1,2-Dicarboxyethyl)-AMP <=> Fumarate + AMP (R01083, EC 4.3.2.2). Catalysed by adenylosuccinate lyase: FXF46_14030.
3. AMP <=> ADP. ATP + AMP <=> 2 ADP (R00127, EC 2.7.4.3). Catalysed by adenylate kinase: FXF46_01430.
4. ADP <=> ATP. ATP + NDP <=> ADP + Nucleoside triphosphate (R00331, EC 2.7.4.6). Catalysed by nucleoside-diphosphate kinase: FXF46_10200.

Entner-Doudoroff pathway, glucose-6P => glyceraldehyde-3P + pyruvate (module M00008, complete in this genome):
1. beta-D-Glucose 6-phosphate <=> D-Glucono-1,5-lactone 6-phosphate. Reaction R02736 (zwf), as in step 1 of module M00004.
2. D-Glucono-1,5-lactone 6-phosphate <=> 6-Phospho-D-gluconate. Reaction R02035 (pgl, FXF46_15135), as in step 2 of module M00004.
3. 6-Phospho-D-gluconate <=> 2-Dehydro-3-deoxy-6-phospho-D-gluconate. 6-Phospho-D-gluconate <=> 2-Dehydro-3-deoxy-6-phospho-D-gluconate + H2O (R02036, EC 4.2.1.12). Catalysed by phosphogluconate dehydratase: FXF46_01790.
4. 2-Dehydro-3-deoxy-6-phospho-D-gluconate <=> D-Glyceraldehyde 3-phosphate + Pyruvate (R05605, EC 4.1.2.14). Catalysed by 2-dehydro-3-deoxyphosphogluconate aldolase / (4S)-4-hydroxy-2-oxoglutarate aldolase: eda (FXF46_01785).

Glycine cleavage system (module M00621, complete in this genome):
1. Glycine + Lipoylprotein <=> [Protein]-S8-aminomethyldihydrolipoyllysine + CO2 (R03425, EC 1.4.4.2). Catalysed by glycine cleavage system P protein (glycine dehydrogenase): gcvP (FXF46_05930).
2. [Protein]-S8-aminomethyldihydrolipoyllysine + Tetrahydrofolate <=> Dihydrolipoylprotein + 5,10-Methylenetetrahydrofolate + Ammonia (R04125, EC 2.1.2.10). Catalysed by glycine cleavage system T protein (aminomethyltransferase): gcvT (FXF46_05920).
3. Dihydrolipoylprotein <=> Lipoylprotein. Dihydrolipoylprotein + NAD+ <=> Lipoylprotein + NADH + H+ (R03815, EC 1.8.1.4). Catalysed by dihydrolipoyl dehydrogenase: lpdA (FXF46_13995).
4. From the substrate of step 2: Glycine + Tetrahydrofolate <=> Ammonia + 5,10-Methylenetetrahydrofolate. Glycine + Tetrahydrofolate + NAD+ <=> 5,10-Methylenetetrahydrofolate + Ammonia + CO2 + NADH + H+ (R01221, EC 1.4.1.27). Catalysed by glycine cleavage system P protein (glycine dehydrogenase): gcvP; dihydrolipoyl dehydrogenase: lpdA; glycine cleavage system T protein (aminomethyltransferase): gcvT; glycine cleavage system H protein: gcvH (FXF46_05925).

Leucine biosynthesis, 2-oxoisovalerate => 2-oxoisocaproate (module M00432, complete in this genome):
1. 3-Methyl-2-oxobutanoic acid + Acetyl-CoA <=> alpha-Isopropylmalate. alpha-Isopropylmalate + CoA <=> Acetyl-CoA + 3-Methyl-2-oxobutanoic acid + H2O (R01213, EC 2.3.3.13). Catalysed by 2-isopropylmalate synthase: FXF46_09570.
2. alpha-Isopropylmalate => (2R,3S)-3-Isopropylmalate. alpha-Isopropylmalate <=> 2-Isopropylmaleate + H2O (R03968, EC 4.2.1.33). Catalysed by 3-isopropylmalate/(R)-2-methylmalate dehydratase large subunit: leuC (FXF46_00375); 3-isopropylmalate/(R)-2-methylmalate dehydratase small subunit: leuD (FXF46_00370). Then: (2R,3S)-3-Isopropylmalate <=> 2-Isopropylmaleate + H2O (R04001, EC 4.2.1.33). Catalysed by 3-isopropylmalate/(R)-2-methylmalate dehydratase large subunit: leuC; 3-isopropylmalate/(R)-2-methylmalate dehydratase small subunit: leuD.
3. (2R,3S)-3-Isopropylmalate <=> 4-Methyl-2-oxopentanoate. (2R,3S)-3-Isopropylmalate + NAD+ <=> (2S)-2-Isopropyl-3-oxosuccinate + NADH + H+ (R04426, EC 1.1.1.85). Catalysed by 3-isopropylmalate dehydrogenase: leuB (FXF46_00365). Then: 4-Methyl-2-oxopentanoate + CO2 <=> (2S)-2-Isopropyl-3-oxosuccinate (R01652). Non-enzymatic.

Fatty acid biosynthesis, initiation (module M00082, complete in this genome):
1. Acetyl-CoA <=> Malonyl-CoA. ATP + Acetyl-CoA + HCO3- <=> ADP + Orthophosphate + Malonyl-CoA (R00742, EC 6.4.1.2). Catalysed by acetyl-CoA carboxylase, biotin carboxylase subunit: accC (FXF46_01825), accC (FXF46_12315); acetyl-CoA carboxylase carboxyl transferase subunit alpha: FXF46_09120; acetyl-CoA carboxylase carboxyl transferase subunit beta: FXF46_06350; acetyl-CoA carboxylase biotin carboxyl carrier protein: FXF46_01830, accB (FXF46_12310), FXF46_12320.
2. Malonyl-CoA <=> Malonyl-[acyl-carrier protein]. Malonyl-CoA + Acyl-carrier protein <=> CoA + Malonyl-[acyl-carrier protein] (R01626, EC 2.3.1.39). Catalysed by [acyl-carrier-protein] S-malonyltransferase: fabD (FXF46_10740).
3. From the substrate of step 1: Acetyl-CoA <=> Acetyl-[acyl-carrier protein]. Reaction R01624. No gene is listed for this step.
4. Acetyl-[acyl-carrier protein] + Malonyl-[acyl-carrier protein] <=> Acetoacetyl-[acp]. Reaction R04355 (fabF), as in step 1 of module M00083.
- Alternative to steps 3-4: Acetyl-CoA + Malonyl-[acyl-carrier protein] <=> Acetoacetyl-[acp]. Acetyl-CoA + Malonyl-[acyl-carrier protein] <=> Acetoacetyl-[acp] + CoA + CO2 (R10707, EC 2.3.1.180). Catalysed by 3-oxoacyl-[acyl-carrier-protein] synthase III: FXF46_15530.

dTDP-L-Rha biosynthesis, Glc-1P => dTDP-L-Rha (module M00793, complete in this genome):
1. D-Glucose 1-phosphate <=> dTDP-glucose. dTTP + D-Glucose 1-phosphate <=> Diphosphate + dTDP-glucose (R02328, EC 2.7.7.24). Catalysed by glucose-1-phosphate thymidylyltransferase: rfbA (FXF46_05630).
2. dTDP-glucose <=> dTDP-4-oxo-6-deoxy-D-glucose. dTDP-glucose <=> dTDP-4-oxo-6-deoxy-D-glucose + H2O (R06513, EC 4.2.1.46). Catalysed by dTDP-glucose 4,6-dehydratase: rfbB (FXF46_05635).
3. dTDP-4-oxo-6-deoxy-D-glucose <=> dTDP-4-dehydro-beta-L-rhamnose (R06514, EC 5.1.3.13). Catalysed by dTDP-4-dehydrorhamnose 3,5-epimerase: rfbC (FXF46_05625).
4. dTDP-4-dehydro-beta-L-rhamnose <=> dTDP-L-rhamnose. dTDP-L-rhamnose + NADP+ <=> dTDP-4-dehydro-beta-L-rhamnose + NADPH + H+ (R02777, EC 1.1.1.133). Catalysed by dTDP-4-dehydrorhamnose reductase: rfbD (FXF46_05620).

Lipoic acid biosynthesis, plants and bacteria, octanoyl-ACP => dihydrolipoyl-E2/H (module M00881, complete in this genome):
1. Octanoyl-[acp] <=> [Lipoyl-carrier protein E2]-N6-octanoyl-L-lysine. Octanoyl-[acp] + Lipoyl-carrier protein E2 <=> [Lipoyl-carrier protein E2]-N6-octanoyl-L-lysine + Acyl-carrier protein (R12427, EC 2.3.1.181). Catalysed by lipoyl(octanoyl) transferase: lipB (FXF46_15175).
2. [Lipoyl-carrier protein E2]-N6-octanoyl-L-lysine <=> Enzyme N6-(dihydrolipoyl)lysine. [Lipoyl-carrier protein E2]-N6-octanoyl-L-lysine + [Fe-S] cluster scaffold protein carrying a [4Fe-4S]2+ cluster + 2 S-Adenosyl-L-methionine + 2 Reduced [2Fe-2S] ferredoxin + 8 H+ <=> Enzyme N6-(dihydrolipoyl)lysine + [Fe-S] cluster scaffold protein + 2 Hydrogen sulfide + 4 Fe2+ + 2 L-Methionine + 2 5'-Deoxyadenosine + 2 Oxidized [2Fe-2S] ferredoxin (R12423, EC 2.8.1.8). Catalysed by lipoyl synthase: lipA (FXF46_14000).
3. From the substrate of step 1: Octanoyl-[acp] <=> [Glycine cleavage system H]-N6-octanoyl-L-lysine. Octanoyl-[acp] + Glycine cleavage system H <=> [Glycine cleavage system H]-N6-octanoyl-L-lysine + Acyl-carrier protein (R12428, EC 2.3.1.181). Catalysed by lipoyl(octanoyl) transferase: lipB.
